L-tryptophan degradation VIII (to tryptophol) in Nostoc punctiforme
Subsystem of Nostoc-punctiforme (paromita98/RECONSTRUCTION-OF-GENOME-SCALE-METABOLIC-MODEL), a genome-scale metabolic model of Nostoc punctiforme. It holds 6 reactions and 1 gene.

1. L-Tryptophan:2-oxoglutarate aminotransferase, EC 2.6.1.1, 2.6.1.57, 2.6.1.27
   2-Oxoglutarate + L-Tryptophan ⇌ L-Glutamate + Indolepyruvate  (cytosol)
   Genes: NC_010628_1_241149_239992

2. 5-Hydroxy-L-tryptophan:2-oxoglutarate aminotransferase, EC 2.6.1.1, 2.6.1.57, 2.6.1.27
   2-Oxoglutarate + 5-Hydroxy-L-tryptophan ⇌ L-Glutamate + 5-Hydroxyindolepyruvate  (cytosol)
   Genes: NC_010628_1_241149_239992

3. L-Tryptophan:phenylpyruvate aminotransferase, EC 2.6.1.28
   L-Tryptophan + Phenylpyruvate ⇌ Indolepyruvate + L-Phenylalanine  (cytosol)

4. methionine--phenylpyruvate transaminase, EC 2.6.1.28
   L-Phenylalanine + 4-methylthio 2-oxobutyrate ⇌ L-Methionine + Phenylpyruvate  (cytosol)

5. 3-(indol-3-yl)pyruvate carboxy-lyase [(2-indol-3-yl)acetaldehyde-forming], EC 4.1.1.74
   H+ + Indolepyruvate → CO2 + Indoleacetaldehyde  (cytosol)

6. indole-3-ethanol:NAD+ oxidoreductase, EC 1.1.1.190
   NAD + Tryptophol ⇌ H+ + NADH + Indoleacetaldehyde  (cytosol)